Pterin metabolism|Methanopterin biosynthesis2|tRNA modification Archaea Henri|Folate Biosynthesis|Queuosine-Archaeosine Biosynthesis|Folate Biosynthesis (Phoenix Copy)|Zinc regulated enzymes|Pterin metabolism 3 in an organism or community that the file does not name
Subsystem of AAA027L06Balanced (celawson87/reverseEcology), a genome-scale metabolic model of an organism or community that the file does not name. It holds 5 reactions and 1 gene.

1. GTP 7,8-8,9-dihydrolase, EC 3.5.4.16
   H2O + GTP → Formamidopyrimidine nucleoside triphosphate  (cytoplasm)
   Genes: kb|g.236160.CDS.151

2. Formamidopyrimidine nucleoside triphosphate 7,8-8,9-dihydrolase, EC 3.5.4.16
   H2O + Formamidopyrimidine nucleoside triphosphate ⇌ H+ + 2,5-Diaminopyrimidine nucleoside triphosphate + Formate  (cytoplasm)
   Genes: kb|g.236160.CDS.151

3. GTP 7,8-8,9-dihydrolase, EC 3.5.4.16, 6.-.-.-
   2,5-Diaminopyrimidine nucleoside triphosphate ⇌ 2,5-Diamino-6-(5'-triphosphoryl-3',4'-trihydroxy-2'-oxopentyl)- amino-4-oxopyrimidine  (cytoplasm)
   Genes: kb|g.236160.CDS.151

4. GTP 7,8-8,9-dihydrolase, EC 3.5.4.16
   H2O + GTP → H+ + Formate + 7,8-Dihydroneopterin 3'-triphosphate  (cytoplasm)
   Genes: kb|g.236160.CDS.151

5. 2-Amino-4-hydroxy-6-(erythro-1,2,3-trihydroxypropyl), EC 3.5.4.16
   H2O + 7,8-Dihydroneopterin 3'-triphosphate → 2,5-Diamino-6-(5'-triphosphoryl-3',4'-trihydroxy-2'-oxopentyl)- amino-4-oxopyrimidine  (cytoplasm)
   Genes: kb|g.236160.CDS.151